1792311.0 (lanl/friendlyNets), a genome-scale metabolic model of Petroclostridium xylanilyticum: subsystems with one or two reactions
The model file names no subsystems; reactions are grouped by the subsystem or pathway that their identifiers have in BiGG, VMH, KEGG or MetaCyc, so a group may be only a fragment of its pathway.

Benzoate degradation
1. (S)-3-Hydroxybutanoyl-CoA:NADP+ oxidoreductase, EC 1.1.1.157
   NADP + (S)-3-Hydroxybutyryl-CoA <=> NADPH + Acetoacetyl-CoA + H+  (cytosol)
   Genes: WP_198543764.1

(aminomethyl)phosphonate degradation
1. diphosphate phosphohydrolase, EC 3.6.1.1
   H2O + PPi => 2 Phosphate + H+  (cytosol)
   Genes: WP_094552151.1

D-arabinose degradation II
1. D-arabinose aldose-ketose-isomerase, EC 5.3.1.3
   D-Arabinose <=> D-Ribulose  (cytosol)
   Genes: WP_094548509.1

Taurine and hypotaurine metabolism
1. ATP:acetate phosphotransferase, EC 2.7.2.1, 2.7.2.15
   ATP + Acetate <=> Acetylphosphate + ADP  (cytosol)
   Genes: WP_094546518.1
2. acetyl-CoA:phosphate acetyltransferase, EC 2.3.1.8
   Phosphate + Acetyl-CoA <=> CoA + Acetylphosphate  (cytosol)
   Genes: WP_094546516.1

2-deoxy-D-glucose 6-phosphate degradation
1. 2-deoxy-D-gluconate 3-dehydrogenase, EC 1.1.1.125
   2-Deoxy-D-gluconate + NAD <=> 3-Dehydro-2-deoxy-D-gluconate + NADH + H+  (cytosol)
   Genes: WP_094546075.1 or WP_094551074.1

poly(ribitol phosphate) wall teichoic acid biosynthesis I (B. subtilis)
1. UDP-N-acetyl-D-mannosamine:N-acetyl-beta-D-glucosaminyldiphosphoundecaprenol beta-1,4-N-acetylmannosaminyltransferase, EC 2.4.1.187
   UDP-N-acetyl-D-mannosamine + Undecaprenyl diphospho N-acetyl-glucosamine <=> N-Acetyl-beta-D-mannosaminyl-1,4-N-acetyl-D- glucosaminyldiphosphoundecaprenol + UDP  (cytosol)
   Genes: WP_242965104.1

Sulfur metabolism
1. AMP,sulfite:acceptor oxidoreductase (adenosine-5'-phosphosulfate-forming), EC 1.8.99.2
   FADH2 + APS => FAD + AMP + 2 H+ + Sulfite  (cytosol)
   Genes: WP_094550303.1 and WP_094550301.1
2. adenosine 3',5'-bisphosphate,sulfite:oxidized-thioredoxin oxidoreductase (3'-phosphoadenosine-5'-phosphosulfate -forming), EC 1.8.4.8
   3-phosphoadenylylsulfate + trdrd => Adenosine 3-5-bisphosphate + H+ + Sulfite + trdox  (cytosol)
   Genes: WP_094547899.1

L-lysine biosynthesis I
1. L-Aspartate-4-semialdehyde hydro-lyase (adding pyruvate and cyclizing), EC 4.2.1.52
   L-Aspartate4-semialdehyde + Pyruvate => Dihydrodipicolinate + 2 H2O + H+  (cytosol)
   Genes: WP_094546138.1 or WP_094547290.1

citrate lyase activation
1. ATP:3'-dephospho-CoA 5-triphosphoribosyltransferase, EC 2.4.2.52, 2.7.8.25
   ATP + Dephospho-CoA => 2'-(5''-triphosphoribosyl)-3'-dephospho-CoA + Adenine  (cytosol)
   Genes: WP_094549519.1

superoxide radicals degradation
1. Superoxide:superoxide oxidoreductase, EC 1.15.1.1
   O2 + H2O2 => 2 O2- + 2 H+  (cytosol)
   Genes: WP_094546002.1

C5-Branched dibasic acid metabolism
1. L-threo-3-Methylaspartate ammonia-lyase, EC 4.3.1.2
   L-threo-3-Methylaspartate <=> Mesaconate + NH3  (cytosol)
   Genes: WP_094548690.1
2. L-threo-3-Methylaspartate carboxy-aminomethylmutase, EC 5.4.99.1
   L-threo-3-Methylaspartate <=> L-Glutamate  (cytosol)
   Genes: WP_094548692.1 or WP_094548696.1

Butanoate metabolism
1. Butanoyl-CoA:acetate CoA-transferase, EC 2.8.3.8
   Butyryl-CoA + Acetate <=> Butyrate + Acetyl-CoA  (cytosol)
   Genes: WP_094547236.1
2. Acetoacetate:CoA ligase (AMP-forming), EC 6.2.1.16
   ATP + CoA + Acetoacetate => PPi + AMP + H+ + Acetoacetyl-CoA  (cytosol)
   Genes: WP_094548176.1 or WP_094551342.1 or WP_198543750.1

rubber biosynthesis
1. Farnesyl diphosphate:Isopentenyl diphosphate farnesyl cistransferase, EC 2.5.1.-
   Farnesyldiphosphate + Isopentenyldiphosphate => trans,trans,cis-Geranylgeranyl diphosphate + PPi + H+  (cytosol)
   Genes: WP_242965052.1 or WP_094546095.1

Glutathione metabolism
1. L-cysteinylglycine dipeptidase, EC 3.4.11.1, 3.4.11.2, 3.4.11.23
   H2O + Cys-Gly <=> Glycine + L-Cysteine  (cytosol)
   Genes: WP_094548796.1 or WP_157910217.1

heterolactic fermentation
1. rxn11040, EC 1.1.1.343, 1.1.1.44
   6-Phospho-D-gluconate + NAD => NADH + CO2 + D-Ribulose5-phosphate  (cytosol)
   Genes: WP_094551684.1

ATP biosynthesis
1. F(1)-ATPase, EC 3.6.3.14, 7.1.2.2
   ADP [cytosol] + Phosphate [cytosol] + 4 H+ [extracellular space] <=> H2O [cytosol] + ATP [cytosol] + 3 H+ [cytosol]
   Genes: (WP_094551321.1 and WP_094551319.1 and WP_094551323.1 and WP_094551317.1) or WP_242965265.1 or WP_198543932.1
2. coupling factors (F0, F1 and CF1), EC 3.6.3.14, 7.1.2.2
   ADP [cytosol] + Phosphate [cytosol] + 4 H+ [extracellular space] => H2O [cytosol] + ATP [cytosol] + 3 H+ [cytosol]

Tyrosine metabolism
1. 4-fumarylacetoacetate fumarylhydrolase, EC 3.7.1.2
   H+ + Fumarate + Acetoacetate <=> Fumarylacetoacetate + H2O  (cytosol)
   Genes: WP_094546146.1
2. L-tyrosine:pyruvate aminotransferase, EC 2.6.1.58
   Pyruvate + L-Tyrosine => L-Alanine + p-hydroxyphenylpyruvate  (cytosol)

adenosylcobalamin biosynthesis II (aerobic)
1. S-adenosyl-L-methionine:uroporphyrinogen-III C-methyltransferase, EC 2.1.1.107
   S-Adenosyl-L-methionine + UroporphyrinogenIII <=> Precorrin 1 + S-Adenosyl-homocysteine + H+  (cytosol)
   Genes: WP_094546217.1
2. S-adenosyl-L-methionine:precorrin-1 C-methyltransferase, EC 2.1.1.107
   S-Adenosyl-L-methionine + Precorrin 1 <=> Precorrin 2 + S-Adenosyl-homocysteine  (cytosol)
   Genes: WP_094546217.1

D-Alanine metabolism
1. alanine racemase, EC 5.1.1.1
   L-Alanine <=> D-Alanine  (cytosol)
   Genes: WP_094551717.1 or WP_094550963.1
2. D-AlanineD-Alanine ligase (ADP-forming), EC 6.3.2.4
   ATP + 2 D-Alanine => ADP + Phosphate + H+ + Ala-Ala  (cytosol)
   Genes: WP_094549604.1

aerobic respiration I (cytochrome c)
1. dihydronicotinamide adenine dinucleotide-coenzyme Q reductase, EC 1.6.5.2, 1.6.5.3, 1.6.5.9
   NADH + H+ + Ubiquinone-8 => NAD + Ubiquinol-8  (cytosol)
   Genes: WP_094550450.1 or WP_242965234.1

ophiobolin F biosynthesis
1. geranylgeranyl-diphosphate:isopentenyl-diphosphate transtransferase, EC 2.5.1.81
   Geranylgeranyl diphosphate + Isopentenyldiphosphate => pendp + PPi + H+  (cytosol)
   Genes: WP_094550733.1

enterobacterial common antigen biosynthesis
1. UDP-N-acetyl-D-glucosamine:undecaprenyl-phosphate N-acetyl-D-glucosamine phosphotransferase, EC 2.7.8.33
   UDP-N-acetylglucosamine + Undecaprenylphosphate <=> UMP + Undecaprenyl diphospho N-acetyl-glucosamine  (cytosol)
   Genes: WP_094546458.1 or WP_094549096.1 or WP_242965093.1

beta-Alanine metabolism
1. L-aspartate 1-carboxy-lyase (beta-alanine-forming), EC 4.1.1.11, 4.1.1.15
   L-Aspartate + H+ => beta-Alanine + CO2  (cytosol)
   Genes: WP_094551765.1
2. (R)-Pantoate:beta-alanine ligase (AMP-forming), EC 6.3.2.1
   ATP + beta-Alanine + Pantoate => PPi + AMP + 2 H+ + PAN  (cytosol)
   Genes: WP_094551767.1

long-chain fatty acid activation
1. acyl-coenzyme A ligase, EC 6.2.1.3
   ocdca + ATP + CoA => strcoa + PPi + AMP + H+  (cytosol)
   Genes: WP_094548176.1 or WP_094551342.1 or WP_198543750.1
2. acyl-coenzyme A ligase, EC 6.2.1.3
   Myristic acid + ATP + CoA => PPi + AMP + H+ + Myristoyl-CoA  (cytosol)
   Genes: WP_094548176.1 or WP_094551342.1 or WP_198543750.1

Aminobenzoate degradation
1. 4-Nitrophenyl phosphate phosphohydrolase, EC 3.1.3.1, 3.1.3.2, 3.1.3.41
   4-Nitrophenyl phosphate + H2O => PNP + Phosphate  (cytosol)
   Genes: WP_094548388.1

Lipopolysaccharide biosynthesis
1. (R)-3-Hydroxytetradecanoly-[acyl-carrier-protein]:UDP-N-acetyl-glucosamine 3-O-(3-hydroxytetradecanoyl)transferase, EC 2.3.1.129
   UDP-N-acetylglucosamine + H+ + HMA => UDP-3-O-(beta-hydroxymyristoyl)-N-acetylglucosamine + ACP  (cytosol)
   Genes: WP_094548037.1 or WP_242965033.1

9-decynoate biosynthesis
1. acyl-[acyl-carrier-protein] synthetase  (n-C10:0), EC 6.2.1.20
   Decanoate + ATP + ACP => PPi + AMP + H+ + Decanoyl-ACP  (cytosol)
   Genes: WP_094548037.1 or WP_242965033.1

muropeptide degradation
1. L-alanyl-gamma-glutamate epimerase, EC 5.1.1.-, 5.1.1.20
   L-alanine-D-glutamate <=> L-alanine-L-glutamate  (cytosol)
   Genes: WP_094546844.1

sedoheptulose bisphosphate bypass
1. ATP:Sedoheptulose 7-phosphate 1-phosphotransferase, EC 2.7.1.11
   ATP + Sedoheptulose7-phosphate => ADP + H+ + Sedoheptulose 1,7-bisphosphate  (cytosol)
   Genes: WP_094550894.1 or WP_094547779.1 or WP_094546161.1

pentose phosphate pathway (oxidative branch) I
1. D-glucose-6-phosphate:NADP+ 1-oxidoreductase, EC 1.1.1.363, 1.1.1.49
   NADP + D-glucose-6-phosphate <=> 6-phospho-D-glucono-1-5-lactone + NADPH + H+  (cytosol)
   Genes: WP_198543928.1

Xylene degradation
1. propanal:NAD+ oxidoreductase (CoA-acylating), EC 1.2.1.-, 1.2.1.87
   NAD + CoA + Propanal <=> NADH + H+ + Propionyl-CoA  (cytosol)
   Genes: WP_094548529.1

thiamine diphosphate biosynthesis I (E. coli)
1. thiamin phosphate synthase, EC 2.5.1.3
   (2R,5Z)-4-methyl-5-[2-(phosphonatooxy)ethylidene]-2,5-dihydro-1,3-thiazole-2-carboxylate + 2 H+ + 4-Amino-2-methyl-5-diphosphomethylpyrimidine => CO2 + PPi + Thiamine phosphate  (cytosol)
   Genes: WP_094548579.1

thiazole biosynthesis II (aerobic bacteria)
1. ATP:[ThiS] adenylyltransferase, EC 2.7.7.73, 2.7.7.M15
   Adenylated-ThiS-Proteins + PPi => ATP + C-terminal Gly-Gly residue  (cytosol)
   Genes: WP_094550311.1 or WP_094550322.1
2. thiazole synthase, EC 2.8.1.10
   C-terminal Gly-Gly residue + 2 H2O + H+ + (2R,5Z)-4-methyl-5-[2-(phosphonatooxy)ethylidene]-2,5-dihydro-1,3-thiazole-2-carboxylate => Iminoglycine + C-terminal Gly-NH-CH(2)-C(O)SH residue + 1-deoxy-D-xylulose5-phosphate  (cytosol)
   Genes: WP_094548583.1

prenylated FMNH2 biosynthesis
1. rxn46694_c0, EC 2.5.1.129
   FMNH2 + DMAP <=> 3,3,4,5-tetramethyl-7-[(2S,3S,4R)-2,3,4-trihydroxy-5-(phosphonatooxy)pentyl]-2,3-dihydro-1H,7H-naphtho[1,8-fg]pteridine-9,11(8H,10H)-dione + Phosphate  (cytosol)
   Genes: WP_094550723.1

biotin biosynthesis II
1. L-lysine:8-amino-7-oxononanoate aminotransferase, EC 2.6.1.105
   L-Lysine + 8-Amino-7-oxononanoate <=> Allysine + 7-8-Diaminononanoate  (cytosol)
   Genes: WP_094551798.1

thiazole biosynthesis I (facultative anaerobic bacteria)
1. rxn42709_c0, EC 4.1.99.19
   NADPH + S-Adenosyl-L-methionine + L-Tyrosine <=> p-Cresol + NADP + L-Methionine + 5'-Deoxyadenosine + Iminoglycine  (cytosol)
   Genes: WP_094548581.1

reductive acetyl coenzyme A pathway I (homoacetogenic bacteria)
1. rxn40505_c0, EC 1.2.7.4
   2 Oxidized-ferredoxins + H2O + CO <=> 2 Reduced-ferredoxins + CO2 + 3 H+  (cytosol)
   Genes: WP_094546309.1

S-methyl-5'-thioadenosine degradation III
1. S-methyl-5'-thioadenosine amidohydrolase, EC 3.5.4.31
   H2O + H+ + 5-Methylthioadenosine => 5'-Deoxy-5'-methylthioinosine + NH3  (cytosol)
   Genes: WP_094547949.1 or WP_094547949.1

bis(tungstenpterin) cofactor biosynthesis
1. tungstate transport via ABC system (periplasm), EC 7.3.2.g
   tungstate [extracellular space] + H2O [cytosol] + ATP [cytosol] => tungstate [cytosol] + ADP [cytosol] + Phosphate [cytosol] + H+ [cytosol]
   Genes: WP_094547970.1 or WP_198543888.1 or WP_242965079.1 or WP_094550594.1

methylerythritol phosphate pathway I
1. rxn43581_c0, EC 1.17.7.3
   1-Hydroxy-2-methyl-2-butenyl 4-diphosphate + Oxidized-flavodoxins + H2O <=> Reduced-flavodoxins + 2 H+ + 2-C-methyl-D-erythritol2-4-cyclodiphosphate  (cytosol)
   Genes: WP_094547654.1

superpathway of fucose and rhamnose degradation
1. RXN0-5298, EC 5.1.3.-, 5.1.3.29
   6-deoxy-alpha-L-galactopyranose <=> 6-deoxy-beta-L-galactopyranose  (cytosol)
   Genes: WP_094548614.1

methanogenesis from methanol
1. methanol-corrinoid protein Co-methyltransferase, EC 2.1.1.90
   Co(I)FeSP + H+ + Methanol => METHYL-MTAC + H2O  (cytosol)
   Genes: WP_094550292.1

glycogen degradation I
1. maltodextrin phosphorylase, EC 2.4.1.1
   Phosphate + Maltotetraose => Glucose-1-phosphate + Amylotriose  (cytosol)
   Genes: WP_094549383.1 or WP_094548849.1

Tryptophan metabolism
1. rxn02989
   2-Amino-3-carboxymuconate semialdehyde => H2O + Quinolinate  (cytosol)

L-lysine degradation VII
1. RXN-8243
   H2O2 + 2-Oxo-6-aminocaproate => 5-Aminopentanoate + H2O + CO2  (cytosol)

Synthesis and degradation of ketone bodies
1. acetyl-CoA:acetoacetyl-CoA C-acetyltransferase (thioester-hydrolysing, carboxymethyl-forming), EC 2.3.3.10, 4.1.3.5
   H2O + Acetyl-CoA + Acetoacetyl-CoA => HMG-CoA + CoA + H+  (cytosol)

UDP-N-acetylmuramoyl-pentapeptide biosynthesis III (meso-diaminopimelate containing)
1. rxn47267_c0, EC 6.3.2.aa
   ATP + L-Glutamate + UDP-N-acetylmuramoyl-L-alanine => UDP-N-acetyl-alpha-D-muramoyl-L-alanyl-L-glutamate + ADP + Phosphate + H+  (cytosol)
2. rxn41387_c0, EC 5.1.1.e
   H2O + ATP + UDP-N-acetyl-alpha-D-muramoyl-L-alanyl-L-glutamate => PPi + AMP + 2 H+ + UDP-N-acetylmuramoyl-L-alanyl-D-glutamate  (cytosol)

mixed acid fermentation
1. phosphate:oxaloacetate carboxy-lyase (phosphorylating), EC 4.1.1.31
   Phosphate + Oxaloacetate => Phosphoenolpyruvate + H2CO3  (cytosol)

L-methionine biosynthesis I
1. rxn41492_c0
   Dehydroalanine => 2-iminiopropanoate  (cytosol)
2. rxn44493_c0
   H2O + 2-iminiopropanoate => NH3 + Pyruvate  (cytosol)

L-cysteine degradation II
1. rxn47875_c0
   L-Cysteine => H+ + H2S + Dehydroalanine  (cytosol)